YL2 (AGStecher/OMM12-Resource): hydrogen sulfide biosynthesis II (mammalian)
Organism: Bifidobacterium animalis
4 reactions and 3 genes.

1. L-Cysteine hydrogen-sulfide-lyase (deaminating; pyruvate-forming), EC 4.4.1.13, 4.4.1.6, 4.4.1.8
   H2O + L-Cysteine → Pyruvate + H+ + NH3 + H2S  (cytosol)
   Genes: QQQ89989_1 or QQQ90389_1 or QQQ90444_1

2. L-homocysteine hydrogen-sulfide-lyase, EC 4.4.1.2
   Homocysteine ⇌ H+ + H2S + 2-Aminobut-2-enoate  (cytosol)
   Genes: QQQ89989_1 or QQQ90389_1 or QQQ90444_1

3. 2-Aminobut-2-enoate aminohydrolase (spontaneous), EC 4.4.1.1, 4.2.1.15
   H2O + 2-Aminobut-2-enoate → NH3 + 2-Oxobutyrate  (cytosol)
   Genes: QQQ89989_1 or QQQ90389_1 or QQQ90444_1

4. L-homocysteine hydrogen-sulfide-lyase (deaminating; 2-oxobutanoate-forming), EC 4.4.1.2
   H2O + Homocysteine → H+ + NH3 + 2-Oxobutyrate + H2S  (cytosol)
   Genes: QQQ89989_1 or QQQ90389_1 or QQQ90444_1

Genes: QQQ89989_1, QQQ90389_1, QQQ90444_1